Cardiolipin Biosynthesis CL(i-13:0/i-15:0/a-13:0/a-15:0) (SMP0057882, PW058807)

Organism: Homo sapiens
Category: Disease

Summary
Cardiolipin (CL) is an important component of the inner mitochondrial membrane where it constitutes about 20% of the total lipid composition. It is essential for the optimal function of numerous enzymes that are involved in mitochondrial energy metabolism. (Wikipedia) Cardiolipin biosynthesis occurs mainly in the mitochondria, but there also exists an alternative synthesis route for CDP-diacylglycerol that takes place in the endoplasmic reticulum. This second route may supplement this pathway. All membrane-localized enzymes are coloured dark green in the image. First, dihydroxyacetone phosphate (or glycerone phosphate) from glycolysis is used by the cytosolic enzyme glycerol-3-phosphate dehydrogenase [NAD(+)] to synthesize sn-glycerol 3-phosphate. Second, the mitochondrial outer membrane enzyme glycerol-3-phosphate acyltransferase esterifies an acyl-group to the sn-1 position of sn-glycerol 3-phosphate to form 1-acyl-sn-glycerol 3-phosphate (lysophosphatidic acid or LPA). Third, the enzyme 1-acyl-sn-glycerol-3-phosphate acyltransferase converts LPA into phosphatidic acid (PA or 1,2-diacyl-sn-glycerol 3-phosphate) by esterifying an acyl-group to the sn-2 position of the glycerol backbone. PA is then transferred to the inner mitochondrial membrane to continue cardiolipin synthesis. Fourth, magnesium-dependent phosphatidate cytidylyltransferase catalyzes the conversion of PA into CDP-diacylglycerol. Fifth, CDP-diacylglycerol--glycerol-3-phosphate 3-phosphatidyltransferase synthesizes phosphatidylglycerophosphate (PGP). Sixth, phosphatidylglycerophosphatase and protein-tyrosine phosphatase dephosphorylates PGP to form phosphatidylglycerol (PG). Last, cardiolipin synthase catalyzes the synthesis of cardiolipin by transferring a phosphatidyl group from a second CDP-diacylglycerol to PG. It requires a divalent metal cation cofactor. Newly synthesized cardiolipins undergo remodeling, a process carried out by the enzyme tafazzin. A mutated tafazzin gene disrupts this post-synthetic remodeling and causes Barth syndrome (BTHS), an X-linked human disease (PMID: 16973164). BTHS patients seem to lack acyl specificity and consequently, many potential cardiolipin species can exist (PMID: 16226238).

Reactions and transport
1. NADH + Dihydroxyacetone phosphate + Hydrogen Ion => NAD + Glycerol 3-phosphate; enzyme: Glycerol-3-phosphate dehydrogenase [NAD(+)], cytoplasmic (GPD1)
2. Isotridecanoyl-CoA + Glycerol 3-phosphate => Coenzyme A + LPA(i-13:0/0:0); enzyme: Glycerol-3-phosphate acyltransferase 1, mitochondrial (GPAM)
3. LPA(i-13:0/0:0) + Isopentadecanoyl-CoA => Coenzyme A + PA(i-13:0/i-15:0); enzyme: 1-acyl-sn-glycerol-3-phosphate acyltransferase epsilon (AGPAT5)
4. PA(i-13:0/i-15:0) + Cytidine triphosphate => CDP-DG(i-13:0/i-15:0) + Pyrophosphate; enzyme: Phosphatidate cytidylyltransferase 2 (CDS2); EC 2.7.7.41
5. CDP-DG(i-13:0/i-15:0) + Glycerol 3-phosphate => Cytidine monophosphate + PGP(i-13:0/i-15:0); enzyme: CDP-diacylglycerol--glycerol-3-phosphate 3-phosphatidyltransferase, mitochondrial (PGS1); EC 2.7.8.5
6. Water + PGP(i-13:0/i-15:0) => PG(i-13:0/i-15:0) + Phosphate; enzyme: Phosphatidylglycerophosphatase and protein-tyrosine phosphatase 1 (PTPMT1)
7. PG(i-13:0/i-15:0) + CDP-DG(a-13:0/a-15:0) => Cytidine monophosphate + CL(i-13:0/i-15:0/a-13:0/a-15:0); enzyme: Cardiolipin synthase (CRLS1)

Linked pathways
Glycolysis via Dihydroxyacetone phosphate

Proteins
Phosphatidate cytidylyltransferase 2 (CDS2, O95674); Cardiolipin synthase (CRLS1, Q9UJA2); CDP-diacylglycerol--glycerol-3-phosphate 3-phosphatidyltransferase, mitochondrial (PGS1, Q32NB8); Glycerol-3-phosphate acyltransferase 1, mitochondrial (GPAM, Q9HCL2); Glycerol-3-phosphate dehydrogenase [NAD(+)], cytoplasmic (GPD1, P21695); Phosphatidylglycerophosphatase and protein-tyrosine phosphatase 1 (PTPMT1, Q8WUK0); 1-acyl-sn-glycerol-3-phosphate acyltransferase epsilon (AGPAT5, Q9NUQ2)

Metabolites
CDP-DG(a-13:0/a-15:0); CDP-DG(i-13:0/i-15:0); CL(i-13:0/i-15:0/a-13:0/a-15:0); Coenzyme A; Cytidine monophosphate; Cytidine triphosphate; Dihydroxyacetone phosphate; Glycerol 3-phosphate; Hydrogen Ion; Isopentadecanoyl-CoA; Isotridecanoyl-CoA; LPA(i-13:0/0:0); NAD; NADH; PA(i-13:0/i-15:0); PG(i-13:0/i-15:0); PGP(i-13:0/i-15:0); Phosphate; Pyrophosphate; Water

References
PMID 16678169, PMID 21173190, PMID 22409430, PMID 18238778, PMID 16460752, PMID 24549054, PMID 7772607, PMID 14702039, PMID 17974005